Central Metabolism in an organism or community that the file does not name
Subsystem of iCTH665 (maranasgroup/iCTH669), a genome-scale metabolic model of an organism or community that the file does not name. It holds 3 reactions and 15 genes.
The model file names no subsystems; reactions are grouped by the subsystem or pathway that their identifiers have in BiGG, VMH, KEGG or MetaCyc, so a group may be only a fragment of its pathway.

1. Pyruvate,phosphate dikinase (PPDK), EC 2.7.9.1
   AMP_c + H plus c + Phosphoenolpyruvate_c + PPi_c ⇌ ATP_c + Phosphate_c + Pyruvate_c  (cytosol)
   Genes: GenBank_pyruvate,_phosphate_dikinase_Clo1313_0949

2. Pyruvate-ferredoxin oxidoreductase (POR), EC 1.2.7.1, 1.2.7.-
   CoA_c + 2 Oxidizedferredoxin_c + Pyruvate_c → Acetyl CoA c + CO2_c + 2 Reducedferredoxin_c + H plus c  (cytosol)
   Genes: GenBank_pyruvate_flavodoxin/ferredoxin_oxidoreductase_domain_protein_Clo1313_0022 or GenBank_pyruvate_flavodoxin/ferredoxin_oxidoreductase_domain_protein_Clo1313_0384 or GenBank_pyruvate_ferredoxin/flavodoxin_oxidoreductase_Clo1313_0673 or GenBank_thiamine_pyrophosphate_TPP__binding_domain__containing_protein_Clo1313_0023 or GenBank_thiamine_pyrophosphate_TPP__binding_domain__containing_protein_Clo1313_0385 or GenBank_pyruvate_ferredoxin/flavodoxin_oxidoreductase,_delta_subunit_Clo1313_0021 or GenBank_pyruvate_ferredoxin/flavodoxin_oxidoreductase,_delta_subunit_Clo1313_0383 or GenBank_pyruvate/ketoisovalerate_oxidoreductase,_gamma_subunit_Clo1313_0020 or GenBank_pyruvate/ketoisovalerate_oxidoreductase,_gamma_subunit_Clo1313_0382 or GenBank_pyruvate_flavodoxin/ferredoxin_oxidoreductase_domain_protein_Clo1313_1354 or GenBank_Pyruvate/ketoisovalerate_oxidoreductase,_catalytic_domain_Clo1313_1356

3. 1,3-propanediol dehydrogenase (13PPDH), EC 1.1.1.202
   3 Hydroxypropanal c + H plus c + NADH_c → 1 3 Propanediol c + NAD_c  (cytosol)
   Genes: GenBank_iron__containing_alcohol_dehydrogenase_Clo1313_1827 or GenBank_iron__containing_alcohol_dehydrogenase_Clo1313_1798 or GenBank_iron__containing_alcohol_dehydrogenase_Clo1313_2130